Lipoic acid metabolism in Bifidobacterium breve (strain NCIMB 8807 / UCC2003)
Subsystem of Path2Models BMID000000142607, a genome-scale metabolic model of Bifidobacterium breve (strain NCIMB 8807 / UCC2003). It holds 2 reactions and 1 gene.
The model assigns no subsystems; reactions are grouped by the KEGG pathway of their KEGG reaction, so a group may be only a fragment of its pathway. Arrows are two-way because the pipeline did not curate directions.

1. R07771, EC 2.7.7.63
   AMP + a [lipoyl-carrier protein] N6-lipoyl-L-lysine <=> lipoyl-AMP(1-) + apoprotein  (intracellular)
   Genes: Bbr_0485

2. ATP:lipoate adenylyltransferase, EC 2.7.7.63
   H(+) + lipoate + ATP <=> diphosphate(3-) + lipoyl-AMP(1-)  (intracellular)
   Genes: Bbr_0485